# Cardiolipin Biosynthesis CL(i-12:0/a-17:0/a-13:0/i-12:0) (SMP0050115, PW051023)

Organism: Homo sapiens
Category: Disease

## Description
Cardiolipin (CL) is an important component of the inner mitochondrial membrane where it constitutes about 20% of the total lipid composition. It is essential for the optimal function of numerous enzymes that are involved in mitochondrial energy metabolism. (Wikipedia) Cardiolipin biosynthesis occurs mainly in the mitochondria, but there also exists an alternative synthesis route for CDP-diacylglycerol that takes place in the endoplasmic reticulum. This second route may supplement this pathway. All membrane-localized enzymes are coloured dark green in the image. First, dihydroxyacetone phosphate (or glycerone phosphate) from glycolysis is used by the cytosolic enzyme glycerol-3-phosphate dehydrogenase [NAD(+)] to synthesize sn-glycerol 3-phosphate. Second, the mitochondrial outer membrane enzyme glycerol-3-phosphate acyltransferase esterifies an acyl-group to the sn-1 position of sn-glycerol 3-phosphate to form 1-acyl-sn-glycerol 3-phosphate (lysophosphatidic acid or LPA). Third, the enzyme 1-acyl-sn-glycerol-3-phosphate acyltransferase converts LPA into phosphatidic acid (PA or 1,2-diacyl-sn-glycerol 3-phosphate) by esterifying an acyl-group to the sn-2 position of the glycerol backbone. PA is then transferred to the inner mitochondrial membrane to continue cardiolipin synthesis. Fourth, magnesium-dependent phosphatidate cytidylyltransferase catalyzes the conversion of PA into CDP-diacylglycerol. Fifth, CDP-diacylglycerol--glycerol-3-phosphate 3-phosphatidyltransferase synthesizes phosphatidylglycerophosphate (PGP). Sixth, phosphatidylglycerophosphatase and protein-tyrosine phosphatase dephosphorylates PGP to form phosphatidylglycerol (PG). Last, cardiolipin synthase catalyzes the synthesis of cardiolipin by transferring a phosphatidyl group from a second CDP-diacylglycerol to PG. It requires a divalent metal cation cofactor. Newly synthesized cardiolipins undergo remodeling, a process carried out by the enzyme tafazzin. A mutated tafazzin gene disrupts this post-synthetic remodeling and causes Barth syndrome (BTHS), an X-linked human disease (PMID: 16973164). BTHS patients seem to lack acyl specificity and consequently, many potential cardiolipin species can exist (PMID: 16226238).

## Reactions and transport
1. NADH + Dihydroxyacetone phosphate + Hydrogen Ion => NAD + Glycerol 3-phosphate; catalyst: Glycerol-3-phosphate dehydrogenase [NAD(+)], cytoplasmic (GPD1)
2. Isododecanoyl-CoA + Glycerol 3-phosphate => Coenzyme A + LPA(i-12:0/0:0); catalyst: Glycerol-3-phosphate acyltransferase 1, mitochondrial (GPAM)
3. LPA(i-12:0/0:0) + Anteisoheptadecanoyl-CoA => Coenzyme A + PA(i-12:0/a-17:0); catalyst: 1-acyl-sn-glycerol-3-phosphate acyltransferase epsilon (AGPAT5)
4. Cytidine triphosphate + PA(i-12:0/a-17:0) => CDP-DG(i-12:0/a-17:0) + Pyrophosphate; catalyst: Phosphatidate cytidylyltransferase 2 (CDS2); EC 2.7.7.41
5. CDP-DG(i-12:0/a-17:0) + Glycerol 3-phosphate => Cytidine monophosphate + PGP(i-12:0/a-17:0); catalyst: CDP-diacylglycerol--glycerol-3-phosphate 3-phosphatidyltransferase, mitochondrial (PGS1); EC 2.7.8.5
6. Water + PGP(i-12:0/a-17:0) => Phosphate + PG(i-12:0/a-17:0); catalyst: Phosphatidylglycerophosphatase and protein-tyrosine phosphatase 1 (PTPMT1)
7. CDP-DG(a-13:0/i-12:0) + PG(i-12:0/a-17:0) => Cytidine monophosphate + CL(i-12:0/a-17:0/a-13:0/i-12:0); catalyst: Cardiolipin synthase (CRLS1)

## Linked pathways
Glycolysis via Dihydroxyacetone phosphate

## Proteins
Phosphatidate cytidylyltransferase 2 (CDS2, O95674); Cardiolipin synthase (CRLS1, Q9UJA2); CDP-diacylglycerol--glycerol-3-phosphate 3-phosphatidyltransferase, mitochondrial (PGS1, Q32NB8); Glycerol-3-phosphate acyltransferase 1, mitochondrial (GPAM, Q9HCL2); Glycerol-3-phosphate dehydrogenase [NAD(+)], cytoplasmic (GPD1, P21695); Phosphatidylglycerophosphatase and protein-tyrosine phosphatase 1 (PTPMT1, Q8WUK0); 1-acyl-sn-glycerol-3-phosphate acyltransferase epsilon (AGPAT5, Q9NUQ2)

## Metabolites
Anteisoheptadecanoyl-CoA; CDP-DG(a-13:0/i-12:0); CDP-DG(i-12:0/a-17:0); CL(i-12:0/a-17:0/a-13:0/i-12:0); Coenzyme A; Cytidine monophosphate; Cytidine triphosphate; Dihydroxyacetone phosphate; Glycerol 3-phosphate; Hydrogen Ion; Isododecanoyl-CoA; LPA(i-12:0/0:0); NAD; NADH; PA(i-12:0/a-17:0); PG(i-12:0/a-17:0); PGP(i-12:0/a-17:0); Phosphate; Pyrophosphate; Water

## References
PMID 16678169, PMID 21173190, PMID 22409430, PMID 18238778, PMID 16460752, PMID 24549054, PMID 7772607, PMID 14702039, PMID 17974005